De Novo Triacylglycerol Biosynthesis TG(18:3(6Z,9Z,12Z)/22:0/22:5(4Z,7Z,10Z,13Z,16Z)) (SMP0075780, PW076796)

Organism: Bos taurus
Category: Metabolic

Description:
A triglyceride (TG, triacylglycerol, TAG, or triacylglyceride) is an ester derived from glycerol and three fatty acids. Triglycerides are the main constituents of body fat in humans and other animals, as well as vegetable fat. They are also present in the blood to enable the bidirectional transference of adipose fat and blood glucose from the liver, and are a major component of human skin oils (Wikipedia). De novo biosynthesis of triglycerides is also known as the phosphatidic acid pathway, and it is mainly associated with the liver and adipose tissue. All membrane-localized enzymes are coloured dark green in the image. First, dihydroxyacetone phosphate (or glycerone phosphate) from glycolysis is used by the cytosolic enzyme glycerol-3-phosphate dehydrogenase [NAD(+)] to synthesize sn-glycerol 3-phosphate. Second, the mitochondrial outer membrane enzyme glycerol-3-phosphate acyltransferase esterifies an acyl-group to the sn-1 position of sn-glycerol 3-phosphate to form 1-acyl-sn-glycerol 3-phosphate (lysophosphatidic acid or LPA). The next three steps are localized to the endoplasmic reticulum membrane. The enzyme 1-acyl-sn-glycerol-3-phosphate acyltransferase converts LPA into phosphatidic acid (1,2-diacyl-sn-glycerol 3-phosphate) by esterifying an acyl-group to the sn-2 position of the glycerol backbone. Next, magnesium-dependent phosphatidate phosphatase catalyzes the conversion of phosphatidic acid into diacylglycerol. Last, the enzyme diacylglycerol O-acyltransferase synthesizes triacylglycerol from diacylglycerol and a fatty acyl-CoA.

Reactions:
1. NADH + Dihydroxyacetone phosphate + Hydrogen Ion => NAD + Glycerol 3-phosphate; enzyme: Glycerol-3-phosphate dehydrogenase [NAD(+)], cytoplasmic (GPD1)
2. gamma-Linolenoyl-CoA + Glycerol 3-phosphate => Coenzyme A + LPA(18:3(6Z,9Z,12Z)/0:0); enzyme: Dihydroxyacetone phosphate acyltransferase (GNPAT)
3. Transport: LPA(18:3(6Z,9Z,12Z)/0:0) [Mitochondrial Outer Membrane] => LPA(18:3(6Z,9Z,12Z)/0:0) [Endoplasmic Reticulum Membrane]
4. LPA(18:3(6Z,9Z,12Z)/0:0) + Docosanoyl-CoA => Coenzyme A + PA(18:3(6Z,9Z,12Z)/22:0); enzyme: 1-acyl-sn-glycerol-3-phosphate acyltransferase alpha (AGPAT1)
5. Water + PA(18:3(6Z,9Z,12Z)/22:0) => DG(18:3(6Z,9Z,12Z)/22:0/0:0) + Phosphate; enzyme: Lipin 1 (LPIN1)
6. Osbondoyl-CoA + DG(18:3(6Z,9Z,12Z)/22:0/0:0) => Coenzyme A + TG(18:3(6Z,9Z,12Z)/22:0/22:5(4Z,7Z,10Z,13Z,16Z)); enzyme: Diacylglycerol O-acyltransferase 1 (DGAT1)

Linked pathways:
Glycolysis via Dihydroxyacetone phosphate

Proteins:
Glycerol-3-phosphate dehydrogenase [NAD(+)], cytoplasmic (GPD1, Q5EA88); Dihydroxyacetone phosphate acyltransferase (GNPAT, A4IF87); Lipin 1 (LPIN1, E1BPE8); Diacylglycerol O-acyltransferase 1 (DGAT1, Q8MK44); 1-acyl-sn-glycerol-3-phosphate acyltransferase alpha (AGPAT1, Q95JH2)

Metabolites:
Coenzyme A; DG(18:3(6Z,9Z,12Z)/22:0/0:0); Dihydroxyacetone phosphate; Docosanoyl-CoA; Glycerol 3-phosphate; Hydrogen Ion; LPA(18:3(6Z,9Z,12Z)/0:0); NAD; NADH; Osbondoyl-CoA; PA(18:3(6Z,9Z,12Z)/22:0); Phosphate; TG(18:3(6Z,9Z,12Z)/22:0/22:5(4Z,7Z,10Z,13Z,16Z)); Water; gamma-Linolenoyl-CoA